# Phosphotransferase system (PTS) - Cronobacter sakazakii Sp291
KEGG pathway csz02060
Organism: Cronobacter sakazakii Sp291 (Prokaryotes > Bacteria > Enterobacteria > Cronobacter)
Derived from the reference map by orthology, which does not show that the pathway is active here.
Class: Environmental Information Processing > Membrane transport

Interactions and regulation (reference wiring, genes placed by orthology):
* CSSP291_04055 [ptsI] activates CSSP291_04060 [ptsH] by phosphorylation.
* CSSP291_04060 [ptsH] activates the complex of CSSP291_04050 [crr] + CSSP291_10620 [ptsG], CSSP291_12580 [nagE], the complex of CSSP291_02670 [malX]/CSSP291_03625 [malX]/CSSP291_09410 [malX] + CSSP291_04050 [crr], CSSP291_16385 [scrA]/CSSP291_03455 [scrA], CSSP291_12060 [bglF]/CSSP291_20713 [bglF], the complex of CSSP291_15765 [ascF] + CSSP291_04050 [crr], the complex of CSSP291_01220 [treB] + CSSP291_04050 [crr], CSSP291_04050 [crr], the complex of CSSP291_01330 [celB] group (CSSP291_01330 [celB], CSSP291_02415 [celB], CSSP291_09620 [celB], CSSP291_10030 [celB], CSSP291_15670 [celB]) + CSSP291_01335 [celA]/CSSP291_02425 [celA]/CSSP291_17090 [celA] + CSSP291_01325 [celC]/CSSP291_17095 [celC], CSSP291_17920 [mtlA], CSSP291_12365 [mngA], the complex of CSSP291_06995 [manZ] + CSSP291_07000 [manY] + CSSP291_07005 [manX] and CSSP291_13115 [ptsG] by phosphorylation.
* The complex of CSSP291_04050 [crr] + CSSP291_10620 [ptsG] is linked to D-Glucose 6-phosphate (relation type not given).
* The complex of CSSP291_06995 [manZ] + CSSP291_07000 [manY] + CSSP291_07005 [manX] is linked to D-Mannose 6-phosphate (relation type not given).
* CSSP291_13115 [ptsG] is linked to D-Glucose 6-phosphate (relation type not given).
* CSSP291_12580 [nagE] is linked to N-Acetyl-D-glucosamine 6-phosphate (relation type not given).
* The complex of CSSP291_02670 [malX]/CSSP291_03625 [malX]/CSSP291_09410 [malX] + CSSP291_04050 [crr] is linked to Maltose 6'-phosphate/D-Glucose 6-phosphate (relation type not given).
* CSSP291_12060 [bglF]/CSSP291_20713 [bglF] is linked to Arbutin 6-phosphate/Salicin 6-phosphate (relation type not given).
* CSSP291_16385 [scrA]/CSSP291_03455 [scrA] is linked to Sucrose 6-phosphate (relation type not given).
* The complex of CSSP291_15765 [ascF] + CSSP291_04050 [crr] is linked to Arbutin 6-phosphate/Salicin 6-phosphate/6-Phospho-beta-D-glucosyl-(1,4)-D-glucose (relation type not given).
* CSSP291_04050 [crr] is linked to N-Acetylmuramic acid 6-phosphate (relation type not given).
* The complex of CSSP291_01220 [treB] + CSSP291_04050 [crr] is linked to alpha,alpha'-Trehalose 6-phosphate (relation type not given).
* CSSP291_12365 [mngA] is linked to 2-O-(6-Phospho-alpha-mannosyl)-D-glycerate (relation type not given).
* CSSP291_17920 [mtlA] is linked to D-Mannitol 1-phosphate (relation type not given).
* The complex of CSSP291_01330 [celB] group + CSSP291_01335 [celA]/CSSP291_02425 [celA]/CSSP291_17090 [celA] + CSSP291_01325 [celC]/CSSP291_17095 [celC] is linked to N,N'-Diacetylchitobiose 6'-phosphate/6-Phospho-beta-D-glucosyl-(1,4)-D-glucose (relation type not given).
* CSSP291_04055 [ptsI] activates CSSP291_05105 [fruB]/CSSP291_04060 [ptsH] by phosphorylation.
* CSSP291_05105 [fruB]/CSSP291_04060 [ptsH] activates CSSP291_15290 [fruA]/CSSP291_05115 [fruA] by phosphorylation.
* D-Glucose is linked to the complex of CSSP291_04050 [crr] + CSSP291_10620 [ptsG] (relation type not given).
* D-Mannose is linked to the complex of CSSP291_06995 [manZ] + CSSP291_07000 [manY] + CSSP291_07005 [manX] (relation type not given).
* CSSP291_05110 [fruK] is linked to beta-D-Fructose 1,6-bisphosphate (relation type not given).
* N-Acetyl-D-glucosamine is linked to CSSP291_12580 [nagE] (relation type not given).
* Maltose/D-Glucose is linked to the complex of CSSP291_02670 [malX]/CSSP291_03625 [malX]/CSSP291_09410 [malX] + CSSP291_04050 [crr] (relation type not given).
* D-Glucose/D-Glucoside is linked to CSSP291_13115 [ptsG] (relation type not given).
* CSSP291_02480 [ptsP] activates CSSP291_16715 [ptsO] by phosphorylation.
* CSSP291_16715 [ptsO] activates CSSP291_16705 [ptsN] by phosphorylation.
* Sucrose is linked to CSSP291_16385 [scrA]/CSSP291_03455 [scrA] (relation type not given).
* Arbutin/Salicin is linked to CSSP291_12060 [bglF]/CSSP291_20713 [bglF] (relation type not given).
* Arbutin/Salicin/Cellobiose is linked to the complex of CSSP291_15765 [ascF] + CSSP291_04050 [crr] (relation type not given).
* Nitrogen is linked to CSSP291_16705 [ptsN] (relation type not given).
* alpha,alpha-Trehalose is linked to the complex of CSSP291_01220 [treB] + CSSP291_04050 [crr] (relation type not given).
* N-Acetylmuramate is linked to CSSP291_04050 [crr] (relation type not given).
* Mannitol is linked to CSSP291_17920 [mtlA] (relation type not given).
* 2-O-(alpha-D-Mannosyl)-D-glycerate is linked to CSSP291_12365 [mngA] (relation type not given).
* Cellobiose/Chitobiose is linked to the complex of CSSP291_01330 [celB] group + CSSP291_01335 [celA]/CSSP291_02425 [celA]/CSSP291_17090 [celA] + CSSP291_01325 [celC]/CSSP291_17095 [celC] (relation type not given).

Genes:
* CSSP291_04055: phosphoenolpyruvate-protein phosphotransferase [K08483; EC 2.7.3.9]
* CSSP291_04060: phosphocarrier protein ptsH [K02784]
* CSSP291_13115: hypothetical protein [K20118; EC 2.7.1.199]
* CSSP291_04050: PTS system glucose-specific transporter subunit IIA [K02777; EC 2.7.1.-]
* CSSP291_10620: PTS system glucose-specific transporter subunit IIBC [K02779; EC 2.7.1.199]
* CSSP291_12580: PTS system N-acetyl glucosamine specific transporter subunits IICBA [K02804; EC 2.7.1.193]
* CSSP291_02670: PTS system glucose-specific transporter subunits IICB [K02791; EC 2.7.1.199, 2.7.1.208]
* CSSP291_03625: PTS system glucose-like transporter subunit IIB [K02791; EC 2.7.1.199, 2.7.1.208]
* CSSP291_09410: bifunctional PTS system maltose and glucose-specific transporter subunits IICB [K02791; EC 2.7.1.199, 2.7.1.208]
* CSSP291_16385: PTS system sucrose-specific transporter subuits IIBC [K02810; EC 2.7.1.211]
* CSSP291_03455: PTS system transporter subunit IIBC [K02810; EC 2.7.1.211]
* CSSP291_12060: hypothetical protein [K02757; EC 2.7.1.-]
* CSSP291_20713: hypothetical protein [K02757; EC 2.7.1.-]
* CSSP291_15765: PTS system cellobiose/arbutin/salicin-specific transporter subunits IIBC [K02753; EC 2.7.1.-]
* CSSP291_18290: PTS system alpha-glucoside-specific transporter subunit IICB [K02750; EC 2.7.1.208, 2.7.1.-]
* CSSP291_01220: PTS system trehalose(maltose)-specific transporter subunits IIBC [K02819; EC 2.7.1.201]
* CSSP291_17920: PTS system mannitol-specific transporter subunit IICBA [K02800; EC 2.7.1.197]
* CSSP291_12365: PTS system 2-O-a-mannosyl-D-glycerate specific transporter subunit IIABC [K11200; EC 2.7.1.195]
* CSSP291_01325: PTS system protein, component IIA [K02759; EC 2.7.1.196, 2.7.1.205]
* CSSP291_17095: PTS system lactose/cellobiose specific IIA subunit [K02759; EC 2.7.1.196, 2.7.1.205]
* CSSP291_01335: cellobiose-specific phosphotransferase enzyme IIB component [K02760; EC 2.7.1.196, 2.7.1.205]
* CSSP291_02425: Lichenan-specific phosphotransferase enzyme IIB component [K02760; EC 2.7.1.196, 2.7.1.205]
* CSSP291_17090: hypothetical protein [K02760; EC 2.7.1.196, 2.7.1.205]
* CSSP291_01330: PTS family enzyme IIC component [K02761]
* CSSP291_02415: PTS system lactose/cellobiose family IIC component [K02761]
* CSSP291_09620: PTS system transporter subunit EIIC [K02761]
* CSSP291_10030: PTS system, cellobiose-specific IIC component (CelB) [K02761]
* CSSP291_15670: PTS system lactose/cellobiose family transporter subunit IIC [K02761]
* CSSP291_07005: PTS system mannose-specific transporter subunits IIAB [K02794; EC 2.7.1.191]
* CSSP291_07000: PTS system mannose-specific transporter subunit IIC [K02795]
* CSSP291_06995: PTS system mannose-specific transporter subunit IID [K02796]
* CSSP291_05105: bifunctional PTS system fructose-specific transporter subunit IIA/HPr protein [K11183; EC 2.7.1.202]
* CSSP291_15290: hypothetical protein [K02770; EC 2.7.1.202]
* CSSP291_05115: PTS system fructose-specific transporter subunits IIBC [K02770; EC 2.7.1.202]
* CSSP291_05110: 1-phosphofructokinase [K00882; EC 2.7.1.56]
* CSSP291_02480: phosphoenolpyruvate-protein phosphotransferase [K08484; EC 2.7.3.9]
* CSSP291_16715: phosphohistidinoprotein-hexose phosphotransferase component of N-regulated PTS system (Npr) [K08485]
* CSSP291_16705: PTS system nitrogen regulatory protein IIA(Ntr) [K02806; EC 2.7.1.-]
